Carbon fixation pathways in prokaryotes - Lacticaseibacillus paracasei subsp. paracasei 8700:2
KEGG pathway lpi00720
Organism: Lacticaseibacillus paracasei subsp. paracasei 8700:2 (Prokaryotes > Bacteria > Bacilli > Lacticaseibacillus)
Projected from a reference pathway through KEGG orthologs, so not all of it need apply to this organism.
Class: Metabolism > Energy metabolism

Carbon fixation is an important pathway for autotrophs living in various environments. Plants and cyanobacteria fix CO2 as organic compounds using solar energy mainly by the reductive pentose phosphate cycle (also called Calvin cycle, Calvin-Benson cycle, or Calvin-Benson-Bassham cycle). There are, at least, five additional carbon fixation pathways known to exist in autotrophic bacteria and archaea, which differ in reducing compounds, energy source, and oxygen sensitivity of enzymes. (i) The reductive citric acid cycle (Arnon-Buchanan cycle) is found in microaerophiles and anaerobes, such as green sulfur bacteria. In one complete turn of this cycle, four molecules of CO2 are fixed by the enzymes that are sensitive to oxygen, resulting in the production of one molecule of oxaloacetate, which is itself an intermediate of the cycle. (ii) The reductive acetyl-CoA pathway (Wood-Ljungdahl pathway) is found in strictly anaerobic bacteria and archaea (Proteobacteria, Planctomycetes, Spirochaetes, and Euryarchaeota), some of which are methane-forming. A bifunctional enzyme, carbon monoxide dehydrogenase/acetyl-CoA synthase, catalyzes the reactions from CO2 to CO and from CO2 to a methyl group, and then to generate acetyl-CoA. (iii) The 3-hydroxypropionate bicycle is found in some green non-sulphur bacteria of the family Chloroflexaceae. In one complete turn of this bicycle, three molecules of bicarbonate are converted into one molecule of pyruvate. In addition, this bicycle provides the secondary benefit of useful intermediates for biosynthesis: acetyl-CoA, glyoxylate, and succinyl-CoA. (iv) The hydroxypropionate-hydroxybutyrate cycle is found in aerobic Crenarchaeota, Acidianus, Metallosphaera, and Sulfolobales. Some of the intermediates and the carboxylation reactions are the same as in the 3-hydroxypropionate bicycle. One complete turn of this cycle generates two molecules of acetyl-CoA, one of which is reutilized in the the cycle and the other is removed for cell material biosynthesis. (v) The dicarboxylate-hydroxybutyrate cycle was named after its intermediates: succinate (a kind of dicarboxylate) and hydroxybutyrate. This cycle has been found only in Ignicoccus hospitals, a strictly anaerobic hyperthermophilic archaea. Recent genome study suggests that this cycle may exist in Desulfurococcales (to which Ignicoccus belongs) and Thermoproteales (a taxon close to the origin of archaea). The first half of the cycle, from acetyl-CoA to succinate-CoA, corresponds to the reductive citric acid cycle and the latter half of the cycle, from succinate-CoA to two molecules of acetyl-CoA, corresponds to the hydroxypropionate-hydroxybutyrate cycle.

## Phosphate acetyltransferase-acetate kinase pathway, acetyl-CoA => acetate (module M00579, complete in this genome)
(1) Acetyl-CoA <=> Acetyl phosphate. Acetyl-CoA + Orthophosphate <=> CoA + Acetyl phosphate (R00230, EC 2.3.1.8). Catalysed by phosphate acetyltransferase: LBPG_00174.
(2) Acetyl phosphate <=> Acetate. ATP + Acetate <=> ADP + Acetyl phosphate (R00315, EC 2.7.2.1). Catalysed by acetate kinase: LBPG_02088, LBPG_01723.

## Further reactions
Acetyl-CoA => Malonyl-CoA. ATP + Acetyl-CoA + HCO3- <=> ADP + Orthophosphate + Malonyl-CoA (R00742, EC 6.4.1.2). Catalysed by acetyl-CoA carboxylase, biotin carboxylase subunit: LBPG_02031; acetyl-CoA carboxylase carboxyl transferase subunit alpha: LBPG_02028; acetyl-CoA carboxylase carboxyl transferase subunit beta: LBPG_02030; acetyl-CoA carboxylase biotin carboxyl carrier protein: LBPG_02033.
Fumarate <=> (S)-Malate. (S)-Malate <=> Fumarate + H2O (R01082, EC 4.2.1.2). Catalysed by fumarate hydratase, class II: LBPG_02321.
Acetoacetyl-CoA => Acetyl-CoA. 2 Acetyl-CoA <=> CoA + Acetoacetyl-CoA (R00238, EC 2.3.1.9). Catalysed by acetyl-CoA C-acetyltransferase: LBPG_01061.
Pyruvate => Phosphoenolpyruvate. ATP + Pyruvate + Orthophosphate <=> AMP + Phosphoenolpyruvate + Diphosphate (R00206, EC 2.7.9.1). Catalysed by pyruvate, orthophosphate dikinase: LBPG_02260.
Pyruvate => Oxaloacetate. ATP + Pyruvate + HCO3- <=> ADP + Orthophosphate + Oxaloacetate (R00344, EC 6.4.1.1). Catalysed by pyruvate carboxylase: LBPG_00512.
Formate + Tetrahydrofolate => 10-Formyltetrahydrofolate. Tetrahydrofolate + Formate + ATP <=> ADP + Orthophosphate + 10-Formyltetrahydrofolate (R00943, EC 6.3.4.3). Catalysed by formate--tetrahydrofolate ligase: LBPG_00369.
10-Formyltetrahydrofolate => 5,10-Methenyltetrahydrofolate. 5,10-Methenyltetrahydrofolate + H2O <=> 10-Formyltetrahydrofolate + H+ (R01655, EC 3.5.4.9). Catalysed by methylenetetrahydrofolate dehydrogenase (NADP+) / methenyltetrahydrofolate cyclohydrolase: LBPG_00915.
5,10-Methenyltetrahydrofolate => 5,10-Methylenetetrahydrofolate. 5,10-Methylenetetrahydrofolate + NADP+ <=> 5,10-Methenyltetrahydrofolate + NADPH (R01220, EC 1.5.1.5). Catalysed by methylenetetrahydrofolate dehydrogenase (NADP+) / methenyltetrahydrofolate cyclohydrolase: LBPG_00915.
5,10-Methylenetetrahydrofolate => 5-Methyltetrahydrofolate. 5-Methyltetrahydrofolate + NAD+ <=> 5,10-Methylenetetrahydrofolate + NADH + H+ (R07168, EC 1.5.1.54). Catalysed by methylenetetrahydrofolate reductase (NADH): LBPG_02683.

## Modules complete in this genome
Phosphate acetyltransferase-acetate kinase pathway, acetyl-CoA => acetate (M00579)
